L-isoleucine biosynthesis III in Citrobacter portucalensis
Subsystem of Citrobacter_portucalensis_Metacyc (JunGeng/Microbiota-D3), a genome-scale metabolic model of Citrobacter portucalensis. It holds 5 reactions and 10 genes.

1. branched-chain-amino-acid aminotransferase;isoleucine transaminase;L-isoleucine:2-oxoglutarate aminotransferase, EC 2.6.1.42
   2-oxoglutarate + L-isoleucine <-> (S)-3-methyl-2-oxopentanoate + L-glutamate  (system)
   Genes: WP_003018014.1

2. glutamate mutase, EC 5.4.99.1
   (2S, 3S)-3-methylaspartate <-> L-glutamate  (system)
   Genes: glmS or WP_079934626.1

3. (S)-2-aceto-2-hydroxybutanoate synthase;acetohydroxybutanoate synthase;pyruvate:2-oxobutanoate acetaldehydetransferase (decarboxylating), EC 2.2.1.6
   2-oxobutanoate + H+ + pyruvate -> (S)-2-aceto-2-hydroxybutanoate + CO2  (system)
   Genes: ilvM or ilvN or ilvN or WP_020996230.1 or WP_079934374.1 or WP_079935205.1

4. (R)-2,3-dihydroxy-3-methylpentanoate isomeroreductase;(R)-2,3-dihydroxy-3-methylpentanoate:NADP+ oxidoreductase (isomerizing), EC 1.1.1.86
   (S)-2-aceto-2-hydroxybutanoate + NADPH + H+ -> (R)-2,3-dihydroxy-3-methylpentanoate + NADP+  (system)
   Genes: WP_003829020.1

5. 2,3-dihydroxy-3-methylvalerate hydro-lyase;(R)-2,3-dihydroxy-3-methylpentanoate dehydratase;dihydroxy-acid dehydratase, EC 4.2.1.9
   (R)-2,3-dihydroxy-3-methylpentanoate -> (S)-3-methyl-2-oxopentanoate + H2O  (system)
   Genes: WP_003829028.1